Klebsiella_variicola_Metacyc (JunGeng/Microbiota-D3): ADP-L-glycero-beta-D-manno-heptose biosynthesis
Organism: Klebsiella variicola
5 reactions and 5 genes.

1. D-sedoheptulose 7-phosphate isomerase, EC 5.3.1.28
   Sedoheptulose7-phosphate => D-glycero-D-manno-heptose 7-phosphate  (system)
   Genes: WP_002918211.1 or WP_008805261.1

2. heptose 7-phosphate kinase, EC 2.7.1.167
   ATP + D-glycero-D-manno-heptose 7-phosphate => ADP + D-glycero-beta-D-manno-heptose 1,7-bisphosphate + H+  (system)
   Genes: WP_012540541.1

3. D-glycero-beta-D-manno-heptose-1,7-bisphosphate 7-phosphatase, EC 3.1.3.82
   D-glycero-beta-D-manno-heptose 1,7-bisphosphate + H2O => D-glycero-beta-D-manno-heptose 1-phosphate + phosphate  (system)
   Genes: WP_008807333.1

4. heptose 1-phosphate adenyltransferase, EC 2.7.7.70
   ATP + D-glycero-beta-D-manno-heptose 1-phosphate + H+ => ADP-D-glycero-beta-D-manno-heptose + diphosphate  (system)
   Genes: WP_012540541.1

5. ADP-L-glycero-D-mannoheptose 6-epimerase, EC 5.1.3.20
   ADP-D-glycero-beta-D-manno-heptose => ADP-L-glycero-beta-D-manno-heptose  (system)
   Genes: WP_008806849.1

Genes: WP_008807333.1, WP_012540541.1, WP_002918211.1, WP_008805261.1, WP_008806849.1